One subsystem of Path2Models BMID000000140281, a genome-scale metabolic model of Thermocrinis albus (strain DSM 14484 / JCM 11386 / HI 11/12): 1 reaction and 14 genes.
The model assigns no subsystems; reactions are grouped by the KEGG pathway of their KEGG reaction, so a group may be only a fragment of its pathway. Arrows are two-way because the pipeline did not curate directions.

- 2,4-Diamino-6-nitrotoluene <-> 2,4-Diamino-6-hydroxylaminotoluene in the intracellular. R08034 (EC 1.12.7.2, 1.12.99.6, 1.2.7.1, 1.2.7.4, 1.2.99.2, 2.1.1.245), encoded by Thal_0660 or Thal_0661 or Thal_0662 or Thal_0663 or Thal_0791 or Thal_0792 or Thal_0793 or Thal_1108 or Thal_1109 or Thal_1408 or Thal_1409 or Thal_1413 or Thal_1416 or Thal_1419. KEGG R08034.

Subsystem: Nitrotoluene degradation